A KEGG organism pathway
Organism: Synechococcus sp. NIES-970 (Prokaryotes > Bacteria > Cyanobacteriota > Picosynechococcus)
Genes are placed on KEGG's reference pathway by orthology. The organism may not use every step.
Only part of this genome's gene assignments is listed here.

Reaction sequence 1:
1. L-Glutamate => L-Glutamyl-tRNA(Glu). tRNA(Glu) + L-Glutamate + ATP <=> L-Glutamyl-tRNA(Glu) + Diphosphate + AMP (R05578, EC 6.1.1.17). Catalysed by glutamyl-tRNA synthetase: gltX (NIES970_15380).
2. L-Glutamyl-tRNA(Glu) => (S)-4-Amino-5-oxopentanoate. L-Glutamyl-tRNA(Glu) + NADPH + H+ <=> (S)-4-Amino-5-oxopentanoate + tRNA(Glu) + NADP+ (R04109, EC 1.2.1.70). Catalysed by glutamyl-tRNA reductase: hemA (NIES970_01150).
3. (S)-4-Amino-5-oxopentanoate => 5-Aminolevulinate. 5-Aminolevulinate <=> (S)-4-Amino-5-oxopentanoate (R02272, EC 5.4.3.8). Catalysed by glutamate-1-semialdehyde 2,1-aminomutase: hemL (NIES970_23450).
4. 5-Aminolevulinate => Porphobilinogen. 2 5-Aminolevulinate <=> Porphobilinogen + 2 H2O (R00036, EC 4.2.1.24). Catalysed by porphobilinogen synthase: hemB (NIES970_04820), hemB-II (NIES970_28140).
5. Porphobilinogen => Hydroxymethylbilane. 4 Porphobilinogen + H2O <=> Hydroxymethylbilane + 4 Ammonia (R00084, EC 2.5.1.61). Catalysed by hydroxymethylbilane synthase: hemC (NIES970_25460).
6. Hydroxymethylbilane => Uroporphyrinogen III. Hydroxymethylbilane <=> Uroporphyrinogen III + H2O (R03165, EC 4.2.1.75). Catalysed by uroporphyrinogen III methyltransferase / synthase: cysG_hemD (NIES970_12820).
7. Uroporphyrinogen III => Coproporphyrinogen III. Uroporphyrinogen III <=> Coproporphyrinogen III + 4 CO2 (R03197, EC 4.1.1.37). Catalysed by uroporphyrinogen decarboxylase: hemE (NIES970_07030).
8. Coproporphyrinogen III => Protoporphyrinogen IX. Coproporphyrinogen III + Oxygen <=> Protoporphyrinogen IX + 2 CO2 + 2 H2O (R03220, EC 1.3.3.3). Catalysed by coproporphyrinogen III oxidase: hemF (NIES970_18110). Alternatively: Coproporphyrinogen III + 2 S-Adenosyl-L-methionine <=> Protoporphyrinogen IX + 2 CO2 + 2 L-Methionine + 2 5'-Deoxyadenosine (R06895, EC 1.3.98.3). Catalysed by oxygen-independent coproporphyrinogen III oxidase: hemN_2 (NIES970_02150).
9. Protoporphyrinogen IX => Protoporphyrin. Protoporphyrinogen IX + 3 Acceptor <=> Protoporphyrin + 3 Reduced acceptor (R12605, EC 1.3.99.-). Catalysed by protoporphyrinogen IX oxidase: NIES970_25830.
10. Protoporphyrin => Heme. Protoporphyrin + Fe2+ <=> Heme + 2 H+ (R00310, EC 4.98.1.1). Catalysed by protoporphyrin/coproporphyrin ferrochelatase: hemH (NIES970_02350).

Further reactions:
  Uroporphyrinogen III => Precorrin 2. 2 S-Adenosyl-L-methionine + Uroporphyrinogen III <=> 2 S-Adenosyl-L-homocysteine + Precorrin 2 (R03194, EC 2.1.1.107). Catalysed by uroporphyrin-III C-methyltransferase: cobA (NIES970_27120); uroporphyrinogen III methyltransferase / synthase: cysG_hemD.
  Cobalt-dihydro-precorrin 6 => Cobalt-precorrin 7. Cobalt-dihydro-precorrin 6 + S-Adenosyl-L-methionine <=> Cobalt-precorrin 7 + S-Adenosyl-L-homocysteine + CO2 (R07774, EC 2.1.1.196). Catalysed by cobalt-precorrin-6B (C15)-methyltransferase: cobL (NIES970_01570).
  Cobalt-precorrin 8 <=> Cobyrinate (R05814, EC 5.4.99.60). Catalysed by precorrin-8X/cobalt-precorrin-8 methylmutase: cobH (NIES970_10350).
  Precorrin 8X <=> Hydrogenobyrinate (R05177, EC 5.4.99.61). Catalysed by precorrin-8X/cobalt-precorrin-8 methylmutase: cobH.
  Adenosyl cobyrinate a,c diamide => Adenosyl cobyrinate hexaamide. Adenosyl cobyrinate a,c diamide + 4 L-Glutamine + 4 ATP + 4 H2O <=> Adenosyl cobyrinate hexaamide + 4 L-Glutamate + 4 Orthophosphate + 4 ADP (R05225, EC 6.3.5.10). Catalysed by adenosylcobyric acid synthase: cobQ (NIES970_15580).
  Adenosyl cobinamide => Adenosyl cobinamide phosphate. Adenosyl cobinamide + ATP <=> Adenosyl cobinamide phosphate + ADP (R05221, EC 2.7.1.156). Catalysed by adenosylcobinamide kinase / adenosylcobinamide-phosphate guanylyltransferase: cobU (NIES970_04530).
  Adenosyl cobinamide => Adenosyl cobinamide phosphate. Adenosyl cobinamide + GTP <=> Adenosyl cobinamide phosphate + GDP (R06558, EC 2.7.1.156). Catalysed by adenosylcobinamide kinase / adenosylcobinamide-phosphate guanylyltransferase: cobU.
  Adenosyl cobinamide phosphate => Adenosine-GDP-cobinamide. Adenosyl cobinamide phosphate + GTP <=> Adenosine-GDP-cobinamide + Diphosphate (R05222, EC 2.7.7.62). Catalysed by adenosylcobinamide kinase / adenosylcobinamide-phosphate guanylyltransferase: cobU.
  Adenosine-GDP-cobinamide + alpha-Ribazole => Cobamide coenzyme. Cobamide coenzyme + GMP <=> Adenosine-GDP-cobinamide + alpha-Ribazole (R05223, EC 2.7.8.26). Catalysed by adenosylcobinamide-GDP ribazoletransferase: cobS (NIES970_27200).
  Coproporphyrin III => Fe-coproporphyrin III. Fe-coproporphyrin III + 2 H+ <=> Coproporphyrin III + Fe2+ (R11329, EC 4.99.1.9). Catalysed by protoporphyrin/coproporphyrin ferrochelatase: hemH.
  Uroporphyrinogen I => Coproporphyrinogen I. Uroporphyrinogen I <=> Coproporphyrinogen I + 4 CO2 (R04972, EC 4.1.1.37). Catalysed by uroporphyrinogen decarboxylase: hemE.
  Protoporphyrin => Magnesium protoporphyrin. ATP + Protoporphyrin + Magnesium cation + H2O <=> ADP + Orthophosphate + Magnesium protoporphyrin + 2 H+ (R03877, EC 6.6.1.1). Catalysed by magnesium chelatase subunit H: chlH (NIES970_09640); magnesium chelatase subunit D: chlD (NIES970_06610); magnesium chelatase subunit I: chlI (NIES970_05870).
  Magnesium protoporphyrin => Magnesium protoporphyrin monomethyl ester. S-Adenosyl-L-methionine + Magnesium protoporphyrin <=> S-Adenosyl-L-homocysteine + Magnesium protoporphyrin monomethyl ester (R04237, EC 2.1.1.11). Catalysed by magnesium-protoporphyrin O-methyltransferase: chlM (NIES970_01470).
  Magnesium protoporphyrin monomethyl ester => 13(1)-Hydroxy-magnesium-protoporphyrin IX 13-monomethyl ester. Magnesium protoporphyrin monomethyl ester + NADPH + H+ + Oxygen <=> 13(1)-Hydroxy-magnesium-protoporphyrin IX 13-monomethyl ester + NADP+ + H2O (R06265, EC 1.14.13.81). Catalysed by magnesium-protoporphyrin IX monomethyl ester (oxidative) cyclase: acsF_1 (NIES970_02170), acsF_2 (NIES970_03320).
  13(1)-Hydroxy-magnesium-protoporphyrin IX 13-monomethyl ester => 13(1)-Oxo-magnesium-protoporphyrin IX 13-monomethyl ester. 13(1)-Hydroxy-magnesium-protoporphyrin IX 13-monomethyl ester + NADPH + H+ + Oxygen <=> 13(1)-Oxo-magnesium-protoporphyrin IX 13-monomethyl ester + NADP+ + 2 H2O (R06266, EC 1.14.13.81). Catalysed by magnesium-protoporphyrin IX monomethyl ester (oxidative) cyclase: acsF_1, acsF_2.
  13(1)-Oxo-magnesium-protoporphyrin IX 13-monomethyl ester => Divinylprotochlorophyllide. 13(1)-Oxo-magnesium-protoporphyrin IX 13-monomethyl ester + NADPH + H+ + Oxygen <=> Divinylprotochlorophyllide + NADP+ + 2 H2O (R06267, EC 1.14.13.81). Catalysed by magnesium-protoporphyrin IX monomethyl ester (oxidative) cyclase: acsF_1, acsF_2.
  Protochlorophyllide => Chlorophyllide. Chlorophyllide + NADP+ <=> Protochlorophyllide + NADPH + H+ (R03845, EC 1.3.1.33). Catalysed by protochlorophyllide reductase: por (NIES970_00610).
  Chlorophyllide => Chlorophyll a. Chlorophyllide + Phytyl diphosphate <=> Chlorophyll a + Diphosphate (R06284, EC 2.5.1.62). Catalysed by chlorophyll/bacteriochlorophyll a synthase: chlG (NIES970_10640).
  Bacteriochlorophyllide b => Geranylgeranyl bacteriochlorophyllide b. Bacteriochlorophyllide b + Geranylgeranyl diphosphate <=> Geranylgeranyl bacteriochlorophyllide b + Diphosphate (R11517, EC 2.5.1.133). Catalysed by chlorophyll/bacteriochlorophyll a synthase: chlG.
  Geranylgeranyl bacteriochlorophyllide b => Bacteriochlorophyll b. Geranylgeranyl bacteriochlorophyllide b + 3 NADPH + 3 H+ <=> Bacteriochlorophyll b + 3 NADP+ (R11518, EC 1.3.1.111). Catalysed by geranylgeranyl diphosphate/geranylgeranyl-bacteriochlorophyllide a reductase: chlP (NIES970_05430).
  Bacteriochlorophyllide a => Geranylgeranyl bacteriochlorophyllide a. Geranylgeranyl diphosphate + Bacteriochlorophyllide a <=> Geranylgeranyl bacteriochlorophyllide a + Diphosphate (R11514, EC 2.5.1.133). Catalysed by chlorophyll/bacteriochlorophyll a synthase: chlG.
  Geranylgeranyl bacteriochlorophyllide a => Bacteriochlorophyll a. Bacteriochlorophyll a + 3 NADP+ <=> Geranylgeranyl bacteriochlorophyllide a + 3 NADPH + 3 H+ (R11226, EC 1.3.1.111). Catalysed by geranylgeranyl diphosphate/geranylgeranyl-bacteriochlorophyllide a reductase: chlP.
  Chlorophyllide b => Chlorophyll b. Chlorophyllide b + Phytyl diphosphate <=> Chlorophyll b + Diphosphate (R09067, EC 2.5.1.62). Catalysed by chlorophyll/bacteriochlorophyll a synthase: chlG.
  Protochlorophyllide => Chlorophyllide. Chlorophyllide + Oxidized ferredoxin + 2 ADP + 2 Orthophosphate <=> Protochlorophyllide + Reduced ferredoxin + 2 ATP + 2 H2O (R06282, EC 1.3.7.7). Catalysed by light-independent protochlorophyllide reductase subunit L: chlL (NIES970_04770); light-independent protochlorophyllide reductase subunit N: chlN (NIES970_04790); light-independent protochlorophyllide reductase subunit B: chlB (NIES970_15600).
  Divinylprotochlorophyllide => Divinyl chlorophyllide a. Divinyl chlorophyllide a + NADP+ <=> Divinylprotochlorophyllide + NADPH + H+ (R06286, EC 1.3.1.33). Catalysed by protochlorophyllide reductase: por.
  Divinylprotochlorophyllide => Protochlorophyllide. Protochlorophyllide + 2 Oxidized ferredoxin <=> Divinylprotochlorophyllide + 2 Reduced ferredoxin + 2 H+ (R11519, EC 1.3.7.13). Catalysed by 3,8-divinyl protochlorophyllide a 8-vinyl-reductase (ferredoxin): fruB (NIES970_06210).
  Fe2+ => Fe3+. Oxygen + 4 Fe2+ + 4 H+ <=> 4 Fe3+ + 2 H2O (R00078, EC 1.16.3.1). Catalysed by bacterioferritin: bfr_1 (NIES970_25050), bfr_2 (NIES970_25060).
  Biliverdin => Bilirubin. Bilirubin + NAD+ <=> Biliverdin + NADH + H+ (R02391, EC 1.3.1.24). Catalysed by biliverdin reductase: bvdR (NIES970_00050).
  Biliverdin => Bilirubin. Bilirubin + NADP+ <=> Biliverdin + NADPH + H+ (R02393, EC 1.3.1.24). Catalysed by biliverdin reductase: bvdR.
  Biliverdin => (3Z)-Phycocyanobilin. Biliverdin + 4 Reduced ferredoxin <=> (3Z)-Phycocyanobilin + 4 Oxidized ferredoxin (R05817, EC 1.3.7.5). Catalysed by phycocyanobilin:ferredoxin oxidoreductase: NIES970_23620.
  Heme => Heme O. Heme + H2O + trans,trans-Farnesyl diphosphate <=> Heme O + Diphosphate (R07411, EC 2.5.1.141). Catalysed by heme o synthase: cyoE (NIES970_15020).
  Heme O => Heme A. Heme O + H2O + 2 Acceptor <=> Heme A + 2 Reduced acceptor (R07412, EC 1.17.99.9). Catalysed by heme a synthase: NIES970_15030.
  Heme => Biliverdin + Fe2+. Heme + 6 Reduced ferredoxin + 3 Oxygen + 6 H+ <=> Biliverdin + Fe2+ + CO + 6 Oxidized ferredoxin + 3 H2O (R11579, EC 1.14.15.20). Catalysed by heme oxygenase (biliverdin-producing, ferredoxin): ho2 (NIES970_02160), hox1 (NIES970_19420).

Name of this pathway: Porphyrin metabolism - Synechococcus sp. NIES-970
KEGG pathway synn00860
Class: Metabolism > Metabolism of cofactors and vitamins

Porphyrins are a group of chemical compounds with the backbone ring structure consisting of four linked pyrrole units. Metal complexes of porphyrins, as well as those of corrinoids with the one-carbon shorter ring structure, play important biological roles. They include iron-containing heme, magnesium-containing chlorophyll, nickel-containing coenzyme F430 and cobalt-containing cobamide (such as vitamin B12 coenzyme) as shown in this map.

Modules complete in this genome:
  Heme biosynthesis, plants and bacteria, glutamate => heme (M00121)
